One subsystem of output_pathwaytools_sf301 (PaulineGHG/aucomana), a genome-scale metabolic model of an organism or community that the file does not name: 3 reactions and 4 genes.

reaction | equation | compartment | EC | gene rule | PMID
methylmalonyl-CoA mutase (MCM) | (R)-methylmalonyl-CoA <=> succinyl-CoA | cytosol | - | SF2902 | -
acetyl CoA carboxylase, biotin carboxylase subunit | a [biotin carboxyl-carrier-protein dimer]-N6-biotinyl-L-lysine + hydrogencarbonate + ATP => phosphate + a [carboxyl-carrier protein dimer]-N6-carboxybiotinyl-L-lysine + ADP + H+ | cytosol | - | SF3294 | -
acetyl CoA carboxylase, carboxytransferase component, beta subunit | acetyl-CoA + a [carboxyl-carrier protein dimer]-N6-carboxybiotinyl-L-lysine => malonyl-CoA + a [biotin carboxyl-carrier-protein dimer]-N6-biotinyl-L-lysine | cytosol | - | (SF0175) or (SF2392) | -

Genes: SF3294, SF2902, SF0175, SF2392

Subsystem: 3-hydroxypropanoate/4-hydroxybutanate cycle